AGORA2 Streptococcus agalactiae BSU92: Pentose phosphate pathway
Organism: Streptococcus agalactiae BSU92
19 reactions and 35 genes.

reaction | equation | compartment | EC | gene rule | PMID
5-dehydro-D-gluconate reductase | 5-Dehydro-D-gluconate + H+ + NADPH <-> D-gluconate + NADP+ | cytosol | 1.1.1.69 | dhuD | -
Deoxyribokinase | ATP + 2-deoxy-D-ribose -> 2-deoxy-D-ribose 5-phosphate(2-) + ADP + H+ | cytosol | 2.7.1.15 | WP_000065863.1 or SAG0108_RS115095 | -
2-Deoxy-D-ribose-5-phosphate acetaldehyde-lyase | 2-deoxy-D-ribose 5-phosphate(2-) <-> Acetaldehyde + Glyceraldehyde 3-phosphate | cytosol | 4.1.2.4 | SAG0108_RS117440 | -
2-dehydro-3-deoxy-D-gluconate-6-phosphate | 2-Dehydro-3-deoxy-D-gluconate 6-phosphate <-> Glyceraldehyde 3-phosphate + Pyruvate | cytosol | 4.1.2.14 | 1154832.3.1002_1.peg or 1154832.3.1434_1.peg | -
Transaldolase | Glyceraldehyde 3-phosphate + Sedoheptulose 7-phosphate <-> D-Erythrose 4-phosphate + D-Fructose 6-phosphate | cytosol | 2.2.1.2 | 1154832.3.1478_41.peg or 1154832.3.1556_41.peg | -
Sedoheptulose 1,7-bisphosphate D-glyceraldehyde-3-phosphate-lyase | Sedoheptulose 1,7-bisphosphate <-> Dihydroxyacetone phosphate + D-Erythrose 4-phosphate | cytosol | 4.1.2.13 | SAG0108_RS115135 | -
Transketolase | D-Erythrose 4-phosphate + D-xylulose 5-phosphate(2-) <-> D-Fructose 6-phosphate + Glyceraldehyde 3-phosphate | cytosol | 2.2.1.1 | 1154832.3.1557_42.peg or 1154832.3.483_44.peg or 1154832.3.484_43.peg or 1154832.3.626_42.peg | -
Transketolase | alpha-D-Ribose 5-phosphate + D-xylulose 5-phosphate(2-) <-> Glyceraldehyde 3-phosphate + Sedoheptulose 7-phosphate | cytosol | 2.2.1.1 | 1154832.3.1557_42.peg or 1154832.3.483_44.peg or 1154832.3.484_43.peg or 1154832.3.626_42.peg | -
ATPSedoheptulose 7-phosphate 1-phosphotransferase | ATP + Sedoheptulose 7-phosphate -> ADP + H+ + Sedoheptulose 1,7-bisphosphate | cytosol | 2.7.1.11 | SAG0108_RS115370 or SAG0108_RS114175 | -
2-Deoxy-D-Ribose 1-Phosphate 1, 5-Phosphomutase Ec:5.4.2.7 | 2-Deoxy-D-ribose 1-phosphate <-> 2-deoxy-D-ribose 5-phosphate(2-) | cytosol | 5.4.2.7 | WP_000496895.1 or SAG0108_RS112330 or SAG0108_RS117445 or SAG0108_RS121175 or WP_000077185.1_B or WP_000077185.1_A | -
ATP:Sedoheptulose 1-Phosphotransferase | Sedoheptulose + ATP <-> Sedoheptulose 1-phosphate + ADP + H+ | cytosol | 2.7.1.3 | SAG0108_RS115325 | -
Phosphopentomutase | alpha-D-Ribose 1-phosphate <-> alpha-D-Ribose 5-phosphate | cytosol | 5.4.2.-, 5.4.2.2, 5.4.2.7 | WP_000077185.1_A or WP_000077185.1_B or SAG0108_RS121175 or SAG0108_RS117445 or SAG0108_RS112330 or WP_000496895.1 | -
Phosphoribosylpyrophosphate Synthetase | ATP + alpha-D-Ribose 5-phosphate <-> AMP + H+ + 5-Phospho-alpha-D-ribose 1-diphosphate | cytosol | 2.7.6.1 | SAG0108_RS111900 or SAG0108_RS118680 | -
Ribose-5-Phosphate Isomerase | alpha-D-Ribose 5-phosphate <-> D-ribulose 5-phosphate(2-) | cytosol | 5.3.1.6 | 1154832.3.9_39.peg | -
Ribulose 5-Phosphate 3-Epimerase | D-ribulose 5-phosphate(2-) <-> D-xylulose 5-phosphate(2-) | cytosol | 5.1.3.1 | (WP_000106178.1 or SAG0108_RS113735 or SAG0108_RS113935) or (SAG0108_RS121095 or WP_000139158.1) | -
D-Xylulose 5-phosphate D-glyceraldehyde-3-phosphate-lyase | phosphate + D-xylulose 5-phosphate(2-) -> Acetyl phosphate + Glyceraldehyde 3-phosphate + H2O | cytosol | 4.1.2.22 | SAG0108_RS114045 or WP_001288405.1 | -
Ribokinase | ATP + D-ribose -> ADP + H+ + alpha-D-Ribose 5-phosphate | cytosol | 2.7.1.15 | SAG0108_RS115095 or WP_000065863.1 | -
D-Ribulokinase | ATP + D-ribulose -> ADP + H+ + D-ribulose 5-phosphate(2-) | cytosol | 2.7.1.47 | WP_000280417.1 or SAG0108_RS115715 | -
Xylulokinase | ATP + D-xylulose -> ADP + H+ + D-xylulose 5-phosphate(2-) | cytosol | 2.7.1.17 | SAG0108_RS114065 | -